One subsystem of FNED7-bin-7_model_KBase_model (celawson87/reverseEcology), a genome-scale metabolic model of an organism or community that the file does not name: 3 reactions and 3 genes.
The model file names no subsystems; reactions are grouped by the subsystem or pathway that their identifiers have in BiGG, VMH, KEGG or MetaCyc, so a group may be only a fragment of its pathway.

- ATP + D-fructose-6-phosphate ⇌ ADP + H+ + D-fructose-1,6-bisphosphate in the cytosol_0. ATP:D-fructose-6-phosphate 1-phosphotransferase (EC 2.7.1.11), encoded by FNED7-bin-7.genome.CDS.472.
- H2O + D-fructose-1,6-bisphosphate → Phosphate + D-fructose-6-phosphate in the cytosol_0. D-Fructose-1,6-bisphosphate 1-phosphohydrolase (EC 3.1.3.11), encoded by FNED7-bin-7.genome.CDS.737.
- D-fructose-1,6-bisphosphate ⇌ Glycerone-phosphate + Glyceraldehyde3-phosphate in the cytosol_0. D fructose 1 6 bisphosphate D glyceraldehyde 3 phosphate lyase glycerone phosphate forming (EC 4.1.2.13), encoded by FNED7-bin-7.genome.CDS.661.

Subsystem: Methane metabolism